Transport, extracellular in Bacillus cereus VD184 (part 1 of 2)
Subsystem of AGORA2 Bacillus cereus VD184, a genome-scale metabolic model of Bacillus cereus VD184, version 2.01. It holds 204 reactions and 244 genes.

- 2-Hydroxyphenylacetate [extracellular space] + H+ [extracellular space] <-> 2-Hydroxyphenylacetate [cytosol] + H+ [cytosol]. 2-Hydroxyphenylacetate transport in via proton symport reversible, no gene assigned.
- 2-Oxobutanoate [extracellular space] + H+ [extracellular space] <-> 2-Oxobutanoate [cytosol] + H+ [cytosol]. 2-Oxobutanoate transport via proton symport, reversible, no gene assigned.
- 3-Hydroxyphenylacetate [extracellular space] + H+ [extracellular space] <-> 3-Hydroxyphenylacetate [cytosol] + H+ [cytosol]. 3-Hydroxyphenylacetate transport in via proton symport reversible, no gene assigned.
- (3,4-dihydroxyphenyl)acetate [extracellular space] + H+ [extracellular space] <-> (3,4-dihydroxyphenyl)acetate [cytosol] + H+ [cytosol]. (3,4-dihydroxyphenyl)acetate transport in via proton symport reversible, no gene assigned.
- 5-Aminosalicylic Acid (Mesalamine) [extracellular space] <-> 5-Aminosalicylic Acid (Mesalamine) [cytosol]. 5-aminosalicylic acid permease, no gene assigned.
- 5-Fluorouracil [extracellular space] <-> 5-Fluorouracil [cytosol]. 5-Fluorouracil transport via Faciliated Diffusion, encoded by 1053242.3.5052.peg.
- 4-Aminobutanoate [extracellular space] + H+ [extracellular space] <-> 4-Aminobutanoate [cytosol] + H+ [cytosol]. Transport of 4-Aminobutyrate  via Proton Symport, Reversible, encoded by IKC_RS19790.
- N-Acetyl-5-Aminosalicylic Acid [cytosol] <-> N-Acetyl-5-Aminosalicylic Acid [extracellular space]. N-Acetyl-5-Aminosalicylic Acid permease, no gene assigned.
- Acetoacetate [extracellular space] + H+ [extracellular space] <-> Acetoacetate [cytosol] + H+ [cytosol]. Acetoacetate Transport via Proton Symport, encoded by IKC_RS16435.
- Acetaldehyde [extracellular space] <-> Acetaldehyde [cytosol]. Acetaldehyde Reversible Transport, no gene assigned.
- N-acetyl-D-glucosamine [extracellular space] + Phosphoenolpyruvate [cytosol] -> N-acetyl-D-glucosamine 6-phosphate(2-) [cytosol] + Pyruvate [cytosol]. N-Acetyl-D-glucosamine transport via PEP:Pyr PTS (EC 2.7.1.69), encoded by (IKC_RS02445 or IKC_RS21460) and IKC_RS21450 and unknown gene and (IKC_RS21460 or IKC_RS02445).
- H+ [extracellular space] + Pyruvate [extracellular space] <-> H+ [cytosol] + Pyruvate [cytosol]. Transport of Pyruvate Reversible via Proton Symport, no gene assigned.
- N-Acetylisoniazid [cytosol] <-> N-Acetylisoniazid [extracellular space]. N-Acetylisoniazid permease, no gene assigned.
- (R)-Acetoin [extracellular space] <-> (R)-Acetoin [cytosol]. R acetoin diffusion, no gene assigned.
- Acetate [extracellular space] <-> Acetate [cytosol]. acetate transporter, no gene assigned.
- Adenosine [extracellular space] + H+ [extracellular space] <-> Adenosine [cytosol] + H+ [cytosol]. Adenosine Transport Cnt3, encoded by WP_006925013.1.
- Adenosylcobalamin [extracellular space] + ATP [cytosol] + H2O [cytosol] -> Adenosylcobalamin [cytosol] + ADP [cytosol] + H+ [cytosol] + phosphate [cytosol]. Adenosylcobalamin transport via ABC system, encoded by 1053242.3.4922_56.peg.
- L-alanyl-L-aspartate [extracellular space] + ATP [cytosol] + H2O [cytosol] -> ADP [cytosol] + L-alanyl-L-aspartate [cytosol] + H+ [cytosol] + phosphate [cytosol]. L-alanyl-L-aspartate transport via ABC system, encoded by (IKC_RS04830 or IKC_RS32300 or IKC_RS32500 or IKC_RS06320) or (IKC_RS12105 or IKC_RS04350 or IKC_RS11585 or IKC_RS04820 or IKC_RS32490 or IKC_RS32290 or IKC_RS06310) or (IKC_RS04825 or IKC_RS06315 or IKC_RS32295 or IKC_RS32495) or (IKC_RS14580 or IKC_RS10475 or IKC_RS32330 or IKC_RS14405 or IKC_RS04810 or IKC_RS06300 or IKC_RS09565 or IKC_RS17295 or IKC_RS32305 or IKC_RS19085 or IKC_RS19090 or IKC_RS32480 or IKC_RS32335 or IKC_RS06330 or IKC_RS19095 or IKC_RS04555).
- L-alanyl-L-glutamine [extracellular space] + ATP [cytosol] + H2O [cytosol] -> ADP [cytosol] + L-alanyl-L-glutamine [cytosol] + H+ [cytosol] + phosphate [cytosol]. L-alanyl-L-glutamine transport via ABC system, encoded by (IKC_RS32500 or IKC_RS32300 or IKC_RS04830 or IKC_RS06320) or (IKC_RS32490 or IKC_RS06310 or IKC_RS32290 or IKC_RS04820 or IKC_RS04350 or IKC_RS11585 or IKC_RS12105) or (IKC_RS04825 or IKC_RS32495 or IKC_RS32295 or IKC_RS06315) or (IKC_RS14405 or IKC_RS32330 or IKC_RS04810 or IKC_RS06300 or IKC_RS14580 or IKC_RS10475 or IKC_RS19090 or IKC_RS19085 or IKC_RS32480 or IKC_RS04555 or IKC_RS19095 or IKC_RS32335 or IKC_RS06330 or IKC_RS17295 or IKC_RS09565 or IKC_RS32305).
- L-alanyl-L-glutamate [extracellular space] + ATP [cytosol] + H2O [cytosol] -> ADP [cytosol] + L-alanyl-L-glutamate [cytosol] + H+ [cytosol] + phosphate [cytosol]. L-alanyl-L-glutamate transport via ABC system, encoded by (IKC_RS32300 or IKC_RS04830 or IKC_RS32500 or IKC_RS06320) or (IKC_RS04350 or IKC_RS11585 or IKC_RS04820 or IKC_RS12105 or IKC_RS32290 or IKC_RS32490 or IKC_RS06310) or (IKC_RS04825 or IKC_RS32495 or IKC_RS32295 or IKC_RS06315) or (IKC_RS19095 or IKC_RS04555 or IKC_RS06330 or IKC_RS32335 or IKC_RS32480 or IKC_RS19090 or IKC_RS19085 or IKC_RS32305 or IKC_RS17295 or IKC_RS09565 or IKC_RS06300 or IKC_RS04810 or IKC_RS14405 or IKC_RS32330 or IKC_RS10475 or IKC_RS14580).
- L-alanylglycine [extracellular space] + ATP [cytosol] + H2O [cytosol] -> ADP [cytosol] + L-alanylglycine [cytosol] + H+ [cytosol] + phosphate [cytosol]. L-alanylglycine transport via ABC system, encoded by (IKC_RS32500 or IKC_RS32300 or IKC_RS04830 or IKC_RS06320) or (IKC_RS32490 or IKC_RS32290 or IKC_RS06310 or IKC_RS12105 or IKC_RS11585 or IKC_RS04350 or IKC_RS04820) or (IKC_RS32295 or IKC_RS32495 or IKC_RS06315 or IKC_RS04825) or (IKC_RS14580 or IKC_RS10475 or IKC_RS32330 or IKC_RS14405 or IKC_RS04810 or IKC_RS06300 or IKC_RS09565 or IKC_RS17295 or IKC_RS32305 or IKC_RS19085 or IKC_RS19090 or IKC_RS32480 or IKC_RS32335 or IKC_RS06330 or IKC_RS04555 or IKC_RS19095).
- L-alanyl-L-histidine [extracellular space] + ATP [cytosol] + H2O [cytosol] -> ADP [cytosol] + L-alanyl-L-histidine [cytosol] + H+ [cytosol] + phosphate [cytosol]. L-alanyl-L-histidine transport via ABC system, encoded by (IKC_RS06320 or IKC_RS04830 or IKC_RS32300 or IKC_RS32500) or (IKC_RS11585 or IKC_RS04350 or IKC_RS04820 or IKC_RS12105 or IKC_RS32490 or IKC_RS06310 or IKC_RS32290) or (IKC_RS32495 or IKC_RS32295 or IKC_RS06315 or IKC_RS04825) or (IKC_RS19085 or IKC_RS19090 or IKC_RS32480 or IKC_RS04555 or IKC_RS19095 or IKC_RS32335 or IKC_RS06330 or IKC_RS17295 or IKC_RS09565 or IKC_RS32305 or IKC_RS14405 or IKC_RS32330 or IKC_RS04810 or IKC_RS06300 or IKC_RS10475 or IKC_RS14580).
- L-alanyl-L-leucine [extracellular space] + ATP [cytosol] + H2O [cytosol] -> ADP [cytosol] + L-alanyl-L-leucine [cytosol] + H+ [cytosol] + phosphate [cytosol]. L-alanyl-L-leucine transport via ABC system, encoded by (IKC_RS06320 or IKC_RS32500 or IKC_RS32300 or IKC_RS04830) or (IKC_RS32290 or IKC_RS32490 or IKC_RS06310 or IKC_RS04820 or IKC_RS11585 or IKC_RS04350 or IKC_RS12105) or (IKC_RS04825 or IKC_RS06315 or IKC_RS32295 or IKC_RS32495) or (IKC_RS06300 or IKC_RS04810 or IKC_RS14405 or IKC_RS32330 or IKC_RS10475 or IKC_RS14580 or IKC_RS19095 or IKC_RS04555 or IKC_RS06330 or IKC_RS32335 or IKC_RS32480 or IKC_RS19090 or IKC_RS19085 or IKC_RS32305 or IKC_RS17295 or IKC_RS09565).
- L-alanine [extracellular space] <-> L-alanine [cytosol]. Transport of Alanine via Pat4, encoded by 1053242.3.975.peg.
- L-alanyl-L-threonine [extracellular space] + ATP [cytosol] + H2O [cytosol] -> ADP [cytosol] + L-alanyl-L-threonine [cytosol] + H+ [cytosol] + phosphate [cytosol]. L-alanyl-L-threonine transport via ABC system, encoded by (IKC_RS06320 or IKC_RS32300 or IKC_RS04830 or IKC_RS32500) or (IKC_RS12105 or IKC_RS04350 or IKC_RS11585 or IKC_RS04820 or IKC_RS32490 or IKC_RS32290 or IKC_RS06310) or (IKC_RS32295 or IKC_RS32495 or IKC_RS06315 or IKC_RS04825) or (IKC_RS32480 or IKC_RS19085 or IKC_RS19090 or IKC_RS19095 or IKC_RS04555 or IKC_RS06330 or IKC_RS32335 or IKC_RS17295 or IKC_RS09565 or IKC_RS32305 or IKC_RS14405 or IKC_RS32330 or IKC_RS06300 or IKC_RS04810 or IKC_RS14580 or IKC_RS10475).
- L-alanine [extracellular space] + Sodium [extracellular space] -> L-alanine [cytosol] + Sodium [cytosol]. Alanine-Sodium Symporter, encoded by IKC_RS28050 or IKC_RS28045 or IKC_RS27995 or IKC_RS03230.
- Arbutin [extracellular space] + Phosphoenolpyruvate [cytosol] -> Arbutin 6-phosphate [cytosol] + Pyruvate [cytosol]. arbutin transport via PEP:Pyr PTS, encoded by unknown genes and IKC_RS21450 and unknown gene.
- L-arginine [extracellular space] + H+ [extracellular space] -> L-arginine [cytosol] + H+ [cytosol]. L arginine transport in via proton symport, encoded by IKC_RS03260 or IKC_RS02405 or IKC_RS15065 or IKC_RS03825.
- L-arginine [extracellular space] + Ornithine [cytosol] <-> L-arginine [cytosol] + Ornithine [extracellular space]. Y+Lat2 Utilized Transport, encoded by 1053242.3.370.peg or 1053242.3.856.peg.
- Arsenobetaine [extracellular space] + ATP [cytosol] + H2O [cytosol] -> ADP [cytosol] + Arsenobetaine [cytosol] + H+ [cytosol] + phosphate [cytosol]. arsenobetaine transport in via ABC system, encoded by (IKC_RS11645 or IKC_RS14100) and (IKC_RS14110 or IKC_RS11645) and (IKC_RS14105 or IKC_RS11640).
- Arsenobetaine [extracellular space] + H+ [extracellular space] <-> Arsenobetaine [cytosol] + H+ [cytosol]. arsenobetaine transport in via proton symport, encoded by IKC_RS28865 or IKC_RS02815.
- L-asparagine [extracellular space] + H+ [extracellular space] <-> L-asparagine [cytosol] + H+ [cytosol]. L-asparagine reversible transport via proton symport, no gene assigned.
- arsenite [extracellular space] <-> arsenite [cytosol]. arsenite transport via diffusion, encoded by IKC_RS27265 or IKC_RS28790 or IKC_RS18075.
- arsenate [extracellular space] <-> arsenate [cytosol]. Arsenate transport via permease, encoded by IKC_RS18075 or IKC_RS27265 or IKC_RS28790.
- L-aspartate [extracellular space] + H+ [extracellular space] <-> L-aspartate [cytosol] + H+ [cytosol]. L-aspartate reversible transport via proton symport, encoded by IKC_RS09260 or IKC_RS07625.
- (R)-3-hydroxybutyrate [extracellular space] <-> (R)-3-hydroxybutyrate [cytosol]. Transport of (R)-3-hydroxybutanoate [extraorganism-cytosol](passive), encoded by IKC_RS11355 or WP_016122415.1.
- R R 2 3 Butanediol [cytosol] <-> R R 2 3 Butanediol [extracellular space]. R R butanediol transport inout via diffusion reversible, no gene assigned.
- ATP [cytosol] + Biotin [extracellular space] + H2O [cytosol] -> ADP [cytosol] + Biotin [cytosol] + H+ [cytosol] + phosphate [cytosol]. Biotin transport via ABC system, encoded by 1053242.3.4108_16.peg or 1053242.3.5632_16.peg.
- ATP [cytosol] + butanesulfonate [extracellular space] + H2O [cytosol] -> ADP [cytosol] + butanesulfonate [cytosol] + H+ [cytosol] + phosphate [cytosol]. butanesulfonate transport via ABC system, encoded by IKC_RS14745 and IKC_RS14740 and IKC_RS14735.
- Butyrate [extracellular space] + H+ [extracellular space] <-> Butyrate [cytosol] + H+ [cytosol]. Butyrate Transport via Proton Symport, Reversible, encoded by IKC_RS16435.
- Benzamide [extracellular space] + H+ [extracellular space] <-> Benzamide [cytosol] + H+ [cytosol]. Benzamide transport via proton symport, no gene assigned.
- benzoate [cytosol] -> benzoate [extracellular space]. beta-glucuronidase reaction product export Benzoate, no gene assigned.
- calcium(2+) [extracellular space] + H+ [cytosol] -> calcium(2+) [cytosol] + H+ [extracellular space]. Calcium transport via proton antiport, irreversible, encoded by IKC_RS02345 or WP_000482133.1.
- ATP [cytosol] + Cadmium [cytosol] + H2O [cytosol] -> ADP [cytosol] + Cadmium [extracellular space] + H+ [cytosol] + phosphate [cytosol]. cadmium transport out via ABC system (EC 3.6.3.3, 3.6.3.46), encoded by WP_006922241.1 or IKC_RS19820 or IKC_RS02300 or WP_006927450.1.
- Cadmium [cytosol] + H+ [extracellular space] + potassium [extracellular space] <-> Cadmium [extracellular space] + H+ [cytosol] + potassium [cytosol]. cadmium transport out via antiport, reversible, encoded by IKC_RS09030.
- potassium [extracellular space] <-> potassium [cytosol]. potassium transport via uniport reversible (facilitated diffusion), no gene assigned.
- H+ [extracellular space] + potassium [cytosol] -> H+ [cytosol] + potassium [extracellular space]. potassium proton antiporter irreversible, encoded by IKC_RS06995 or IKC_RS21085.
- ATP [cytosol] + H2O [cytosol] + potassium [extracellular space] -> ADP [cytosol] + H+ [extracellular space] + potassium [cytosol] + phosphate [cytosol]. H+/K+ Gastric/Non-Gastric P-ATPase And ABC ATPase (EC 3.6.3.10, 3.6.3.12), encoded by IKC_RS04055 or IKC_RS04050 or IKC_RS04060.
- H+ [extracellular space] + potassium [extracellular space] + Zinc [cytosol] <-> H+ [cytosol] + potassium [cytosol] + Zinc [extracellular space]. Zinc transport out via antiport, encoded by IKC_RS09030.
- ATP [cytosol] + H2O [cytosol] + Zinc [extracellular space] -> ADP [cytosol] + H+ [cytosol] + phosphate [cytosol] + Zinc [cytosol]. zinc transport via ABC system (EC 3.6.3.5), encoded by IKC_RS22935 and IKC_RS22930 and IKC_RS10445.
- cellobiose [extracellular space] + Phosphoenolpyruvate [cytosol] -> 6-Phospho-beta-D-glucosyl-(1,4)-D-glucose [cytosol] + Pyruvate [cytosol]. cellobiose transport via PEPPyr PTS, encoded by ((IKC_RS28730 or IKC_RS04290 or IKC_RS28705) and (IKC_RS28710 or IKC_RS28735 or IKC_RS04300)) or (IKC_RS04295 or IKC_RS28740 or IKC_RS28715).
- ATP [cytosol] + L-cysteinylglycine [extracellular space] + H2O [cytosol] -> ADP [cytosol] + L-cysteinylglycine [cytosol] + H+ [cytosol] + phosphate [cytosol]. L-cysteinylglycine transport via ABC system, encoded by (IKC_RS06320 or IKC_RS32500 or IKC_RS04830 or IKC_RS32300) or (IKC_RS32490 or IKC_RS06310 or IKC_RS32290 or IKC_RS11585 or IKC_RS04350 or IKC_RS04820 or IKC_RS12105) or (IKC_RS06315 or IKC_RS32495 or IKC_RS32295 or IKC_RS04825) or (IKC_RS17295 or IKC_RS09565 or IKC_RS32305 or IKC_RS32480 or IKC_RS19085 or IKC_RS19090 or IKC_RS19095 or IKC_RS04555 or IKC_RS06330 or IKC_RS32335 or IKC_RS14580 or IKC_RS10475 or IKC_RS14405 or IKC_RS32330 or IKC_RS06300 or IKC_RS04810).
- Choline [extracellular space] + H+ [extracellular space] <-> Choline [cytosol] + H+ [cytosol]. choline transport via proton symport, reversible, encoded by IKC_RS30270.
- Citrate [extracellular space] + H+ [extracellular space] -> Citrate [cytosol] + H+ [cytosol]. citrate transport in via proton symport, no gene assigned.
- CO2 [extracellular space] <-> CO2 [cytosol]. CO2 Transporter via Diffusion, no gene assigned.
- Co2+ [cytosol] <-> Co2+ [extracellular space]. cobalt transport in/out via permease (no H+), encoded by IKC_RS15840 or WP_002000765.1 or IKC_RS10520 or IKC_RS21650.
- ATP [cytosol] + crotonobetaine [extracellular space] + H2O [cytosol] -> ADP [cytosol] + crotonobetaine [cytosol] + H+ [cytosol] + phosphate [cytosol]. Crotono-betaine ABC transport, encoded by (IKC_RS14100 or IKC_RS11645) and (IKC_RS11645 or IKC_RS14110) and (IKC_RS11640 or IKC_RS14105).
- L-cysteine [extracellular space] + H+ [extracellular space] <-> L-cysteine [cytosol] + H+ [cytosol]. L-cysteine reversible transport via proton symport, no gene assigned.
- Cytidine [extracellular space] + H+ [extracellular space] <-> Cytidine [cytosol] + H+ [cytosol]. Cytidine Transport in via Proton Symport, Reversible, encoded by WP_006925013.1.
- 2-deoxyadenosine [extracellular space] + H+ [extracellular space] <-> 2-deoxyadenosine [cytosol] + H+ [cytosol]. deoxyadenosine transport in via proton symport reversible, encoded by WP_006925013.1 and unknown gene.
- D-alanine [extracellular space] + H+ [extracellular space] <-> D-alanine [cytosol] + H+ [cytosol]. D-Alanine Transport via Proton Symport, encoded by IKC_RS03770 or (IKC_RS03770 and unknown gene).
- Deoxycytidine [extracellular space] + H+ [extracellular space] <-> Deoxycytidine [cytosol] + H+ [cytosol]. deoxycytidine transport in via proton symport reversible, encoded by WP_006925013.1.
- ATP [cytosol] + Dextrin [extracellular space] + H2O [cytosol] -> ADP [cytosol] + Dextrin [cytosol] + H+ [cytosol] + phosphate [cytosol]. Dextrin uptake via ABC transporter, no gene assigned.
- ATP [cytosol] + Gemcitabine [extracellular space] + H2O [cytosol] -> ADP [cytosol] + Gemcitabine [cytosol] + H+ [cytosol] + phosphate [cytosol]. Gemcitabine (2,2-difluorodeoxycytidine) Purine nucleoside ABC transporter, no gene assigned.
- 2,2-Difluorodeoxyuridine [cytosol] -> 2,2-Difluorodeoxyuridine [extracellular space]. 2,2-Difluorodeoxyuridine export, no gene assigned.
- Deoxyguanosine [extracellular space] + H+ [extracellular space] -> Deoxyguanosine [cytosol] + H+ [cytosol]. deoxyguanosine transport in via proton symport, encoded by WP_006925013.1.
- Deoxyinosine [extracellular space] + H+ [extracellular space] -> Deoxyinosine [cytosol] + H+ [cytosol]. deoxyinosine transport in via proton symport, encoded by WP_006925013.1.
- ATP [cytosol] + 2-deoxy-D-ribose [extracellular space] + H2O [cytosol] -> ADP [cytosol] + 2-deoxy-D-ribose [cytosol] + H+ [cytosol] + phosphate [cytosol]. Deoxyribose transport via ABC system, encoded by (IKC_RS03355 or IKC_RS03620) and IKC_RS03625 and IKC_RS03350 and IKC_RS03630.
- H+ [extracellular space] + D-serine [extracellular space] <-> H+ [cytosol] + D-serine [cytosol]. d_Serine transport via proton symport, encoded by IKC_RS03770.
- Deoxyuridine [extracellular space] + H+ [extracellular space] -> Deoxyuridine [cytosol] + H+ [cytosol]. deoxyuridine transport in via proton symport, encoded by WP_006925013.1.
- H+ [extracellular space] + D-lactate [extracellular space] <-> H+ [cytosol] + D-lactate [cytosol]. D-Lactate Transport via Proton Symport, no gene assigned.
- ATP [cytosol] + ethanesulfonate [extracellular space] + H2O [cytosol] -> ADP [cytosol] + ethanesulfonate [cytosol] + H+ [cytosol] + phosphate [cytosol]. ethanesulfonate transport via ABC system, encoded by IKC_RS14735 and IKC_RS14740 and IKC_RS14745.
- Ethanol [extracellular space] + H+ [extracellular space] <-> Ethanol [cytosol] + H+ [cytosol]. ethanol reversible transport via proton symport, no gene assigned.
- 5-Fluorocytosine [extracellular space] <-> 5-Fluorocytosine [cytosol]. 5-fluorocytosine transport via Faciliated Diffusion, encoded by 1053242.3.5052.peg.
- ATP [cytosol] + Fe2+ [extracellular space] + H2O [cytosol] -> ADP [cytosol] + Fe2+ [cytosol] + H+ [cytosol] + phosphate [cytosol]. iron (II) transport via ABC system, encoded by IKC_RS03870 or IKC_RS03875 or IKC_RS25650.
- ATP [cytosol] + Fe3+ [extracellular space] + H2O [cytosol] -> ADP [cytosol] + Fe3+ [cytosol] + H+ [cytosol] + phosphate [cytosol]. iron (III) transport via ABC system (EC 3.6.3.30), no gene assigned.
- ATP [cytosol] + Ferrichrome [extracellular space] + H2O [cytosol] -> ADP [cytosol] + Ferrichrome [cytosol] + H+ [cytosol] + phosphate [cytosol]. Ferrichrome transport via ABC module, encoded by unknown gene and (IKC_RS00475 or IKC_RS18095 or IKC_RS29970) and unknown genes.
- ATP [cytosol] + 2 Citrate [extracellular space] + Fe3+ [extracellular space] + H2O [cytosol] -> ADP [cytosol] + 2 Citrate [cytosol] + Fe3+ [cytosol] + H+ [cytosol] + phosphate [cytosol]. iron (III) dicitrate transport via ABC system, encoded by IKC_RS11520 or IKC_RS18090.
- ATP [cytosol] + Folate [cytosol] + H2O [cytosol] -> ADP [cytosol] + Folate [extracellular space] + H+ [cytosol] + phosphate [cytosol]. Folate Transport by ABCa11, encoded by 1053242.3.154_27.peg.
- Formate [extracellular space] + H+ [extracellular space] <-> Formate [cytosol] + H+ [cytosol]. formate transport in via proton symport, encoded by IKC_RS18995 or IKC_RS19805.
- D-Fructose [extracellular space] + Phosphoenolpyruvate [cytosol] -> D-Fructose 1-phosphate [cytosol] + Pyruvate [cytosol]. D-fructose transport via PEP:Pyr PTS, encoded by IKC_RS19755 and IKC_RS21450 and IKC_RS19755 and unknown gene and IKC_RS19755.
- D-Fructose [extracellular space] <-> D-Fructose [cytosol]. Transport of D-Fructose via Uniport, no gene assigned.
- galactitol [extracellular space] + Phosphoenolpyruvate [cytosol] -> Galactitol 1-phosphate [cytosol] + Pyruvate [cytosol]. Galactitol transport via PEP:Pyr PTS, encoded by unknown gene and IKC_RS21450 and unknown genes.
- D-Glucosamine [extracellular space] + Phosphoenolpyruvate [cytosol] -> D-Glucosamine 6-phosphate [cytosol] + Pyruvate [cytosol]. D-glucosamine transport via PEP:Pyr PTS, encoded by unknown gene and IKC_RS21450.
- ATP [cytosol] + gamma-butyrobetaine [extracellular space] + H2O [cytosol] -> ADP [cytosol] + gamma-butyrobetaine [cytosol] + H+ [cytosol] + phosphate [cytosol]. gbbtn[c] ABC transport, encoded by (IKC_RS11645 or IKC_RS14110) and (IKC_RS11645 or IKC_RS14100) and (IKC_RS14105 or IKC_RS11640).
- glycolaldehyde [extracellular space] <-> glycolaldehyde [cytosol]. Glycoaldehydye reversible transport, no gene assigned.
- D-gluconate [extracellular space] + H+ [extracellular space] <-> D-gluconate [cytosol] + H+ [cytosol]. D-gluconate transport via proton symport, reversible, encoded by IKC_RS11600.
- ATP [cytosol] + D-glucose [extracellular space] + H2O [cytosol] -> ADP [cytosol] + D-glucose [cytosol] + H+ [cytosol] + phosphate [cytosol]. D-glucose transport via ABC system (EC 3.6.3.17), no gene assigned.
- D-glucose [extracellular space] + Phosphoenolpyruvate [cytosol] -> D-Glucose 6-phosphate [cytosol] + Pyruvate [cytosol]. D-glucose transport via PEP:Pyr PTS, encoded by unknown genes and IKC_RS29665) or (IKC_RS21450 and unknown genes and IKC_RS29665 and unknown gene) or (IKC_RS00660 and IKC_RS00660).
- L-glutamine [extracellular space] + Sodium [extracellular space] -> L-glutamine [cytosol] + Sodium [cytosol]. Transport of L-Glutamine  via Sodium Symport, Reversible, encoded by IKC_RS15775.
- L-glutamate [extracellular space] + H+ [extracellular space] <-> L-glutamate [cytosol] + H+ [cytosol]. L-glutamate transport via proton symport, reversible, encoded by IKC_RS07400 or (IKC_RS09260 or IKC_RS07625).
- ATP [cytosol] + Glycyl-L-asparagine [extracellular space] + H2O [cytosol] -> ADP [cytosol] + Glycyl-L-asparagine [cytosol] + H+ [cytosol] + phosphate [cytosol]. Glycyl-L-asparagine transport via ABC system, encoded by (IKC_RS04830 or IKC_RS32300 or IKC_RS32500 or IKC_RS06320) or (IKC_RS12105 or IKC_RS04820 or IKC_RS11585 or IKC_RS04350 or IKC_RS32290 or IKC_RS32490 or IKC_RS06310) or (IKC_RS04825 or IKC_RS06315 or IKC_RS32295 or IKC_RS32495) or (IKC_RS14405 or IKC_RS32330 or IKC_RS06300 or IKC_RS04810 or IKC_RS10475 or IKC_RS14580 or IKC_RS32480 or IKC_RS19090 or IKC_RS19085 or IKC_RS04555 or IKC_RS19095 or IKC_RS06330 or IKC_RS32335 or IKC_RS17295 or IKC_RS09565 or IKC_RS32305).
- ATP [cytosol] + Glycyl-L-aspartate [extracellular space] + H2O [cytosol] -> ADP [cytosol] + Glycyl-L-aspartate [cytosol] + H+ [cytosol] + phosphate [cytosol]. Glycyl-L-aspartate transport via ABC system, encoded by (IKC_RS04830 or IKC_RS32300 or IKC_RS32500 or IKC_RS06320) or (IKC_RS12105 or IKC_RS04820 or IKC_RS04350 or IKC_RS11585 or IKC_RS32490 or IKC_RS06310 or IKC_RS32290) or (IKC_RS04825 or IKC_RS32495 or IKC_RS32295 or IKC_RS06315) or (IKC_RS06330 or IKC_RS32335 or IKC_RS04555 or IKC_RS19095 or IKC_RS32480 or IKC_RS19085 or IKC_RS19090 or IKC_RS32305 or IKC_RS09565 or IKC_RS17295 or IKC_RS06300 or IKC_RS04810 or IKC_RS32330 or IKC_RS14405 or IKC_RS10475 or IKC_RS14580).
- ATP [cytosol] + glycine betaine [extracellular space] + H2O [cytosol] -> ADP [cytosol] + glycine betaine [cytosol] + H+ [cytosol] + phosphate [cytosol]. Glycine betaine transport via ABC system, encoded by ((IKC_RS14100 or IKC_RS11645) and (IKC_RS11645 or IKC_RS14110) and (IKC_RS11640 or IKC_RS14105)) or (IKC_RS11640 or IKC_RS14105).
- glycine betaine [extracellular space] + H+ [extracellular space] <-> glycine betaine [cytosol] + H+ [cytosol]. Glycine betaine transport via proton symport, reversible, encoded by IKC_RS02815 or IKC_RS28865.
- ATP [cytosol] + Glycerol 3-phosphate [extracellular space] + H2O [cytosol] -> ADP [cytosol] + Glycerol 3-phosphate [cytosol] + H+ [cytosol] + phosphate [cytosol]. sn-Glycerol 3-phosphate transport via ABC system (EC 3.6.3.20), encoded by IKC_RS02880 or IKC_RS02895 or IKC_RS02890 or IKC_RS02885.
- Glycerol 3-phosphate [extracellular space] + H+ [extracellular space] -> Glycerol 3-phosphate [cytosol] + H+ [cytosol]. glycerol-3-phosphate transport in via proton symport irreversible, encoded by IKC_RS03325 or WP_000466385.1.
- ATP [cytosol] + Gly-Cys [extracellular space] + H2O [cytosol] -> ADP [cytosol] + Gly-Cys [cytosol] + H+ [cytosol] + phosphate [cytosol]. Gly-Cys ABC transporter, encoded by (IKC_RS06320 or IKC_RS32300 or IKC_RS04830 or IKC_RS32500) or (IKC_RS12105 or IKC_RS04350 or IKC_RS11585 or IKC_RS04820 or IKC_RS32490 or IKC_RS06310 or IKC_RS32290) or (IKC_RS04825 or IKC_RS06315 or IKC_RS32295 or IKC_RS32495) or (IKC_RS17295 or IKC_RS09565 or IKC_RS32305 or IKC_RS19090 or IKC_RS19085 or IKC_RS32480 or IKC_RS19095 or IKC_RS04555 or IKC_RS32335 or IKC_RS06330 or IKC_RS14580 or IKC_RS10475 or IKC_RS14405 or IKC_RS32330 or IKC_RS04810 or IKC_RS06300).
- Glycerol [cytosol] <-> Glycerol [extracellular space]. Glycerol Transport via Channel, encoded by IKC_RS05555.
- ATP [cytosol] + Glycyl-L-glutamine [extracellular space] + H2O [cytosol] -> ADP [cytosol] + Glycyl-L-glutamine [cytosol] + H+ [cytosol] + phosphate [cytosol]. Glycyl-L-glutamine transport via ABC system, encoded by (IKC_RS04830 or IKC_RS32300 or IKC_RS32500 or IKC_RS06320) or (IKC_RS11585 or IKC_RS04350 or IKC_RS04820 or IKC_RS12105 or IKC_RS32290 or IKC_RS32490 or IKC_RS06310) or (IKC_RS06315 or IKC_RS32295 or IKC_RS32495 or IKC_RS04825) or (IKC_RS06300 or IKC_RS04810 or IKC_RS14405 or IKC_RS32330 or IKC_RS10475 or IKC_RS14580 or IKC_RS19095 or IKC_RS04555 or IKC_RS06330 or IKC_RS32335 or IKC_RS32480 or IKC_RS19090 or IKC_RS19085 or IKC_RS32305 or IKC_RS17295 or IKC_RS09565).